Lactobacillus plantarum strain Nizo2757 (Tjmoutinho/Lactobacillus): Pantothenate and CoA biosynthesis
Organism: Lactiplantibacillus plantarum
11 reactions and 8 genes.
The model file names no subsystems; reactions are grouped by the subsystem or pathway that their identifiers have in BiGG, VMH, KEGG or MetaCyc, so a group may be only a fragment of its pathway.

1. ATP:pantothenate 4'-phosphotransferase, EC 2.7.1.33
   ATP + PAN ⇌ ADP + H+ + 4-phosphopantothenate  (cytosol)
   Genes: 1590_._211_._peg_._2047 or 1590_._211_._peg_._2047

2. (R)-4'-Phosphopantothenate:L-cysteine ligase, EC 6.3.2.5
   CTP + L-Cysteine + 4-phosphopantothenate → PPi + CMP + 2 H+ + (R)-4'-Phosphopantothenoyl-L-cysteine  (cytosol)
   Genes: 1590_._211_._peg_._731

3. ATP:pantothenate 4'-phosphotransferase, EC 2.7.1.33
   ATP + N-Pantothenoylcysteine ⇌ ADP + H+ + (R)-4'-Phosphopantothenoyl-L-cysteine  (cytosol)
   Genes: 1590_._211_._peg_._2047

4. N-[(R)-4'-Phosphopantothenoyl]-L-cysteine carboxy-lyase, EC 4.1.1.36
   H+ + (R)-4'-Phosphopantothenoyl-L-cysteine → CO2 + Phosphopantetheine  (cytosol)
   Genes: 1590_._211_._peg_._731 and 1590_._211_._peg_._731

5. ATP:pantetheine-4'-phosphate adenylyltransferase, EC 2.7.7.3
   ATP + Phosphopantetheine ⇌ PPi + Dephospho-CoA  (cytosol)
   Genes: 1590_._211_._peg_._807

6. ATP:dephospho-CoA 3'-phosphotransferase, EC 2.7.1.24
   ATP + Dephospho-CoA → ADP + CoA + H+  (cytosol)
   Genes: 1590_._211_._peg_._2901

7. ATP:pantothenate 4'-phosphotransferase, EC 2.7.1.33, 2.7.1.34
   ATP + Pantetheine ⇌ ADP + H+ + Phosphopantetheine  (cytosol)
   Genes: 1590_._211_._peg_._2047

8. (R)-4'-Phosphopantothenate:L-cysteine ligase, EC 6.3.2.5, 6.3.2.51
   ATP + L-Cysteine + 4-phosphopantothenate → PPi + AMP + 2 H+ + (R)-4'-Phosphopantothenoyl-L-cysteine  (cytosol)
   Genes: 1590_._211_._peg_._731

9. (R)-Pantoate:NADP+ 2-oxidoreductase, EC 1.1.1.169
   NADP + Pantoate ⇌ NADPH + H+ + 2-Dehydropantoate  (cytosol)
   Genes: (1590_._211_._peg_._1137 or 1590_._211_._peg_._515 or 1590_._211_._peg_._819) or (1590_._211_._peg_._1137 or 1590_._211_._peg_._515 or 1590_._211_._peg_._819)

10. 5,10-Methylenetetrahydrofolate:3-methyl-2-oxobutanoate hydroxymethyltransferase, EC 2.1.2.11
   H2O + 3-Methyl-2-oxobutanoate + 5-10-Methylenetetrahydrofolate ⇌ Tetrahydrofolate + 2-Dehydropantoate  (cytosol)
   Genes: 1590_._211_._peg_._1076

11. CoA:apo-[acyl-carrier-protein] pantetheinephosphotransferase, EC 2.7.8.-, 2.7.8.7
   CoA + apo-ACP → Adenosine 3-5-bisphosphate + ACP  (cytosol)